Nucleotides in an organism or community that the file does not name
Subsystem of SRR9206426.asm1 (Gibbons-Lab/2021_microbiome_course_data), a genome-scale metabolic model of an organism or community that the file does not name. It holds 7 reactions and 7 genes.
The model file names no subsystems; reactions are grouped by the subsystem or pathway that their identifiers have in BiGG, VMH, KEGG or MetaCyc, so a group may be only a fragment of its pathway.

1. Adenylate kinase (d form) (ADKd)
   DAMP + DATP ⇌ 2 DADP  (cytosol)
   Genes: k141_31_107
   MetaNetX MNXR95454

2. 3'-Phospho-5'-adenylyl sulfate 3'-phosphohydrolase (BPNT2), EC 3.1.3.7
   H2O + 3'-Phosphoadenylyl sulfate → Adenosine 5'-phosphosulfate + Phosphate  (cytosol)
   Genes: k141_49_238
   KEGG R00508; MetaNetX MNXR96322

3. Adenylate kinase (CPK1)
   CMP + CTP ⇌ 2 CDP  (cytosol)
   Genes: k141_31_107
   MetaNetX MNXR96876

4. Adenylate kinase (CYTK2_1)
   CTP + DCMP ⇌ CDP + DCDP  (cytosol)
   Genes: k141_31_107
   MetaNetX MNXR97054

5. Nucleoside-diphosphatase (dUDP) (NDP8), EC 3.6.1.23
   DUDP + H2O → DUMP + H+ + Phosphate  (cytosol)
   Genes: k141_35_425
   MetaNetX MNXR101932

6. Nucleoside-diphosphate kinase (ATP dIDP) (NDPK10), EC 2.7.4.6
   ATP + DIDP; 2'-deoxyinosine-5'-diphosphate(3-) ⇌ ADP + DITP(4-)  (cytosol)
   Genes: k141_31_107 or k141_8_76
   Rhea 30939, 30940; KEGG R03530; MetaNetX MNXR101934

7. Sulfate adenylyltransferase (SADT), EC 2.7.7.4
   ATP + H+ + Sulfate → Adenosine 5'-phosphosulfate + Diphosphate  (cytosol)
   Genes: k141_49_236 or (k141_49_234 and k141_49_235)
   Rhea 18133, 18134; KEGG R00529; MetaNetX MNXR104240